One subsystem of Path2Models BMID000000142237, a genome-scale metabolic model of Tetrapisispora phaffii (strain ATCC 24235 / CBS 4417 / NBRC 1672 / NRRL Y-8282 / UCD 70-5): 12 reactions and 10 genes.
The model assigns no subsystems; reactions are grouped by the KEGG pathway of their KEGG reaction, so a group may be only a fragment of its pathway. Arrows are two-way because the pipeline did not curate directions.

- CoA + 3-oxohexanoyl-CoA <-> acetyl-CoA(4-) + butanoyl-CoA in the intracellular. butanoyl-CoA:acetyl-CoA C-butanoyltransferase (EC 2.3.1.155, 2.3.1.16, 2.3.1.9), encoded by ERG10 [TPHA_0C01800].
- CoA + acetoacetyl-CoA(4-) <-> 2 acetyl-CoA(4-) in the intracellular. Acetyl-CoA:acetyl-CoA C-acetyltransferase (EC 2.3.1.16, 2.3.1.9), encoded by ERG10 [TPHA_0C01800].
- H(+) + crotonoyl-CoA(4-) + FADH2 <-> H(+) + butanoyl-CoA + FAD in the intracellular. Butanoyl-CoA:oxygen 2-oxidoreductase (EC 1.3.3.6, 1.3.8.1, 1.3.8.7, 1.3.99.-, 1.3.99.2, 1.3.99.3), encoded by POX1 [TPHA_0A05790].
- diphosphate(3-) + AMP + palmitoyl-CoA <-> palmitate + CoA + ATP in the intracellular. Palmitate:CoA ligase (AMP-forming) (EC 6.2.1.12, 6.2.1.3), encoded by FAA2 [TPHA_0C01540] or TPHA0G01090 [TPHA_0G01090] or TPHA0I00610 [TPHA_0I00610].
- H(+) + FADH2 + trans-hex-2-enoyl-CoA <-> H(+) + hexanoyl-CoA + FAD in the intracellular. Hexanoyl-CoA:(acceptor) 2,3-oxidoreductase (EC 1.3.3.6, 1.3.8.1, 1.3.8.7, 1.3.8.8, 1.3.99.-, 1.3.99.13, 1.3.99.2, 1.3.99.3), encoded by POX1 [TPHA_0A05790] or ETR1 [TPHA_0M00590].
- H(+) + octanoyl-CoA(4-) + FAD <-> H(+) + FADH2 + trans-oct-2-enoyl-CoA in the intracellular. Octanoyl-CoA:oxygen 2-oxidoreductase (EC 1.3.3.6, 1.3.8.7, 1.3.8.8, 1.3.99.-, 1.3.99.13, 1.3.99.3), encoded by POX1 [TPHA_0A05790] or ETR1 [TPHA_0M00590].
- H(+) + FADH2 + trans-dec-2-enoyl-CoA <-> H(+) + decanoyl-CoA + FAD in the intracellular. Decanoyl-CoA:(acceptor) 2,3-oxidoreductase (EC 1.3.3.6, 1.3.8.7, 1.3.8.8, 1.3.99.-, 1.3.99.13, 1.3.99.3), encoded by POX1 [TPHA_0A05790] or ETR1 [TPHA_0M00590].
- H(+) + lauroyl-CoA(4-) + FAD <-> H(+) + FADH2 + trans-dodec-2-enoyl-CoA(4-) in the intracellular. Lauroyl-CoA:(acceptor) 2,3-oxidoreductase (EC 1.3.3.6, 1.3.8.7, 1.3.8.8, 1.3.99.-, 1.3.99.13, 1.3.99.3), encoded by POX1 [TPHA_0A05790] or ETR1 [TPHA_0M00590].
- H(+) + myristoyl-CoA(4-) + FAD <-> H(+) + FADH2 + trans-tetradec-2-enoyl-CoA in the intracellular. Tetradecanoyl-CoA:(acceptor) 2,3-oxidoreductase (EC 1.3.3.6, 1.3.8.7, 1.3.8.8, 1.3.8.9, 1.3.99.-, 1.3.99.13, 1.3.99.3), encoded by POX1 [TPHA_0A05790] or ETR1 [TPHA_0M00590].
- H(+) + palmitoyl-CoA + FAD <-> H(+) + FADH2 + (E)-hexadec-2-enoyl-CoA in the intracellular. Palmitoyl-CoA:oxygen 2-oxidoreductase (EC 1.3.3.6, 1.3.8.7, 1.3.8.8, 1.3.8.9, 1.3.99.-, 1.3.99.13, 1.3.99.3), encoded by POX1 [TPHA_0A05790] or ETR1 [TPHA_0M00590].
- H(+) + NADH(2-) + aldehyde <-> NAD(+) + a primary alcohol in the intracellular. primary_alcohol:NAD+ oxidoreductase (EC 1.1.1.1, 1.1.1.71), encoded by SFA1 [TPHA_0F02970] or ADH3 [TPHA_0G03210] or ADH5 [TPHA_0M00730].
- H2O + aldehyde + NAD(+) <-> 2 H(+) + NADH(2-) + fatty acid anion in the intracellular. Aldehyde:NAD+ oxidoreductase (EC 1.2.1.3, 1.2.1.5), encoded by ALD4 [TPHA_0N00180].

Subsystem: Fatty acid degradation